redball (asaldivar93/haematococcus_lacustris): G_Glycerolipid metabolism (part 3 of 4)
Organism: an organism or community that the file does not name
359 reactions and 71 genes.

- 3 S-Adenosyl-L-methionine + diacylglycerolhomoserine (18:1(11Z)/18:1(11Z)) -> 3 S-Adenosyl-L-homocysteine + diacylglyceryl-N,N,N-trimethylhomoserine (18:1(11Z)/18:1(11Z)) + 3 H+ in the cytoplasm. betaine lipid synthase (trimethylase) (18:1(11Z)/18:1(11Z)), encoded by KAJ9529107.1 or KAJ9529578.1 or KAJ9530198.1.
- 1,2-Diacyl-sn-glycerol (1,2-di-(11Z)-octadecenoyl, 18:1(11Z)/18:1(11Z)) + H2O -> H+ + 1-monoacylglycerol (18:1(11Z)) + octadecenoate (18:1(11Z)) in the cytoplasm. 1,2-diacyl-sn-glycerol acylhydrolase (18:1(11Z)/18:1(11Z)), encoded by KAJ9520933.1 or KAJ9521204.1.
- H2O + 1-monoacylglycerol (18:1(11Z)) -> Glycerol + H+ + octadecenoate (18:1(11Z)) in the cytoplasm. 1-acylglycerol acylhydrolase (18:1(11Z)), encoded by KAJ9517031.1 or KAJ9517496.1 or KAJ9520914.1 or KAJ9521048.1 or KAJ9521211.1 or KAJ9530683.1 or KAJ9530880.1.
- 1,2-Diacyl-sn-glycerol (1,2-di-(11Z)-octadecenoyl, 18:1(11Z)/18:1(11Z)) + ATP -> ADP + H+ + 1-(11Z)-octadecenoyl,2-(11Z)-octadecenoyl-sn-glycerol 3-phosphate in the cytoplasm. diacylglycerol kinase (18:1(11Z)/18:1(11Z)), encoded by KAJ9505676.1 or KAJ9525409.1 or KAJ9527096.1 or KAJ9527491.1.
- H2O + 1-(11Z)-octadecenoyl,2-(11Z)-octadecenoyl-sn-glycerol 3-phosphate -> 1,2-Diacyl-sn-glycerol (1,2-di-(11Z)-octadecenoyl, 18:1(11Z)/18:1(11Z)) + Phosphate in the cytoplasm. phosphatidate phosphatase (18:1(11Z)/18:1(11Z)), no gene assigned.
- 1,2-Diacyl-sn-glycerol (1,2-di-(11Z)-octadecenoyl, 18:1(11Z)/18:1(11Z)) + 1-(11Z)-octadecenoyl,2-hexadecanoyl-sn-glycerol 3-phosphate -> 1-octadec-11-enoyl-sn-glycerol 3-phosphate + Triacylglycerol (18:1(11Z)/18:1(11Z)/16:0) in the cytoplasm. phospholipid: diacylglycerol acyltransferase (16:0), no gene assigned.
- 1-octadec-11-enoyl-sn-glycerol 3-phosphate + Palmitoyl-CoA (n-C16:0CoA) -> CoA + 1-(11Z)-octadecenoyl,2-hexadecanoyl-sn-glycerol 3-phosphate in the cytoplasm. 1-octadec-11-enoyl-sn-glycerol 3-phosphate O-acyltransferase (n-C16:0) (CoA substrate), encoded by KAJ9533689.1.
- 1,2-Diacyl-sn-glycerol (1-hexadecanoyl,2-(11Z)-octadecenoyl, 16:0/18:1(11Z)) + 1-(11Z)-octadecenoyl,2-hexadecanoyl-sn-glycerol 3-phosphate -> 1-octadec-11-enoyl-sn-glycerol 3-phosphate + Triacylglycerol (16:0/18:1(11Z)/16:0) in the cytoplasm. phospholipid: diacylglycerol acyltransferase (16:0), no gene assigned.
- 1-octadec-11-enoyl-sn-glycerol 3-phosphate + (11Z)-octadecenoyl-coa -> CoA + 1-(11Z)-octadecenoyl,2-(11Z)-octadecenoyl-sn-glycerol 3-phosphate in the cytoplasm. 1-octadec-11-enoyl-sn-glycerol 3-phosphate O-acyltransferase ((11Z)-C18:1) (CoA substrate), encoded by KAJ9533689.1.
- 1,2-Diacyl-sn-glycerol (1-hexadecanoyl,2-(11Z)-octadecenoyl, 16:0/18:1(11Z)) + 1-(11Z)-octadecenoyl,2-(11Z)-octadecenoyl-sn-glycerol 3-phosphate -> 1-octadec-11-enoyl-sn-glycerol 3-phosphate + Triacylglycerol (16:0/18:1(11Z)/18:1(11Z)) in the cytoplasm. phospholipid: diacylglycerol acyltransferase (18:1(11Z)), no gene assigned.
- 1-octadec-11-enoyl-sn-glycerol 3-phosphate + (9Z)-octadecenoyl-coa -> CoA + 1-(11Z)-octadecenoyl,2-(9Z)-octadecenoyl-sn-glycerol 3-phosphate in the cytoplasm. 1-octadec-11-enoyl-sn-glycerol 3-phosphate O-acyltransferase ((9Z)-C18:1) (CoA substrate), encoded by KAJ9533689.1.
- H2O + 1-(11Z)-octadecenoyl,2-(9Z)-octadecenoyl-sn-glycerol 3-phosphate -> 1,2-Diacyl-sn-glycerol (1-(11Z)-octadecenoyl,2-(9Z)-octadecenoyl, 18:1(11Z)/18:1(9Z)) + Phosphate in the cytoplasm. phosphatidate phosphatase (18:1(11Z)/18:1(9Z)), no gene assigned.
- 1,2-Diacyl-sn-glycerol (1-(11Z)-octadecenoyl,2-(9Z)-octadecenoyl, 18:1(11Z)/18:1(9Z)) + Palmitoyl-CoA (n-C16:0CoA) -> CoA + Triacylglycerol (18:1(11Z)/18:1(9Z)/16:0) in the cytoplasm. acyl-CoA: diacylglycerol acyltransferase (16:0), encoded by KAJ9522264.1 or KAJ9522738.1.
- H2O + Triacylglycerol (18:1(11Z)/18:1(9Z)/16:0) -> 1,2-Diacyl-sn-glycerol (1-(11Z)-octadecenoyl,2-(9Z)-octadecenoyl, 18:1(11Z)/18:1(9Z)) + H+ + Hexadecanoate (n-C16:0) in the cytoplasm. triacylglycerol acylhydrolase (18:1(11Z)/18:1(9Z)/16:0), encoded by KAJ9526802.1 or KAJ9526935.1 or KAJ9527694.1.
- 1,2-Diacyl-sn-glycerol (1-(11Z)-octadecenoyl,2-(9Z)-octadecenoyl, 18:1(11Z)/18:1(9Z)) + octadecanoyl-coa -> CoA + Triacylglycerol (18:1(11Z)/18:1(9Z)/18:0) in the cytoplasm. acyl-CoA: diacylglycerol acyltransferase (18:0), encoded by KAJ9522264.1 or KAJ9522738.1.
- H2O + Triacylglycerol (18:1(11Z)/18:1(9Z)/18:0) -> 1,2-Diacyl-sn-glycerol (1-(11Z)-octadecenoyl,2-(9Z)-octadecenoyl, 18:1(11Z)/18:1(9Z)) + H+ + octadecanoate (n-C18:0) in the cytoplasm. triacylglycerol acylhydrolase (18:1(11Z)/18:1(9Z)/18:0), encoded by KAJ9526802.1 or KAJ9526935.1 or KAJ9527694.1.
- 1,2-Diacyl-sn-glycerol (1-(11Z)-octadecenoyl,2-(9Z)-octadecenoyl, 18:1(11Z)/18:1(9Z)) + (11Z)-octadecenoyl-coa -> CoA + Triacylglycerol (18:1(11Z)/18:1(9Z)/18:1(11Z)) in the cytoplasm. acyl-CoA: diacylglycerol acyltransferase (18:1(11Z)), encoded by KAJ9522264.1 or KAJ9522738.1.
- H2O + Triacylglycerol (18:1(11Z)/18:1(9Z)/18:1(11Z)) -> 1,2-Diacyl-sn-glycerol (1-(11Z)-octadecenoyl,2-(9Z)-octadecenoyl, 18:1(11Z)/18:1(9Z)) + H+ + octadecenoate (18:1(11Z)) in the cytoplasm. triacylglycerol acylhydrolase (18:1(11Z)/18:1(9Z)/18:1(11Z)), encoded by KAJ9526802.1 or KAJ9526935.1 or KAJ9527694.1.
- 1,2-Diacyl-sn-glycerol (1-(11Z)-octadecenoyl,2-(9Z)-octadecenoyl, 18:1(11Z)/18:1(9Z)) + (9Z)-octadecenoyl-coa -> CoA + Triacylglycerol (18:1(11Z)/18:1(9Z)/18:1(9Z)) in the cytoplasm. acyl-CoA: diacylglycerol acyltransferase (18:1(9Z)), encoded by KAJ9522264.1 or KAJ9522738.1.
- H2O + Triacylglycerol (18:1(11Z)/18:1(9Z)/18:1(9Z)) -> 1,2-Diacyl-sn-glycerol (1-(11Z)-octadecenoyl,2-(9Z)-octadecenoyl, 18:1(11Z)/18:1(9Z)) + H+ + octadecenoate (18:1(9Z)) in the cytoplasm. triacylglycerol acylhydrolase (18:1(11Z)/18:1(9Z)/18:1(9Z)), encoded by KAJ9526802.1 or KAJ9526935.1 or KAJ9527694.1.
- 1,2-Diacyl-sn-glycerol (1-(11Z)-octadecenoyl,2-(9Z)-octadecenoyl, 18:1(11Z)/18:1(9Z)) + pinolenyl-coa -> CoA + Triacylglycerol (18:1(11Z)/18:1(9Z)/18:3(5Z,9Z,12Z)) in the cytoplasm. acyl-CoA: diacylglycerol acyltransferase (18:3(5Z,9Z,12Z)), encoded by KAJ9522264.1 or KAJ9522738.1.
- H2O + Triacylglycerol (18:1(11Z)/18:1(9Z)/18:3(5Z,9Z,12Z)) -> 1,2-Diacyl-sn-glycerol (1-(11Z)-octadecenoyl,2-(9Z)-octadecenoyl, 18:1(11Z)/18:1(9Z)) + H+ + pinolenic acid (18:3(5Z,9Z,12Z)) in the cytoplasm. triacylglycerol acylhydrolase (18:1(11Z)/18:1(9Z)/18:3(5Z,9Z,12Z)), encoded by KAJ9526802.1 or KAJ9526935.1 or KAJ9527694.1.
- 1,2-Diacyl-sn-glycerol (1-(11Z)-octadecenoyl,2-(9Z)-octadecenoyl, 18:1(11Z)/18:1(9Z)) + coniferonyl-coa -> CoA + Triacylglycerol (18:1(11Z)/18:1(9Z)/18:4(5Z,9Z,12Z,15Z)) in the cytoplasm. acyl-CoA: diacylglycerol acyltransferase (18:4(5Z,9Z,12Z,15Z)), encoded by KAJ9522264.1 or KAJ9522738.1.
- H2O + Triacylglycerol (18:1(11Z)/18:1(9Z)/18:4(5Z,9Z,12Z,15Z)) -> 1,2-Diacyl-sn-glycerol (1-(11Z)-octadecenoyl,2-(9Z)-octadecenoyl, 18:1(11Z)/18:1(9Z)) + coniferonic acid (18:4(5Z,9Z,12Z,15Z)) in the cytoplasm. triacylglycerol acylhydrolase (18:1(11Z)/18:1(9Z)/18:4(5Z,9Z,12Z,15Z)), encoded by KAJ9526802.1 or KAJ9526935.1 or KAJ9527694.1.
- 1,2-Diacyl-sn-glycerol (1-(11Z)-octadecenoyl,2-(9Z)-octadecenoyl, 18:1(11Z)/18:1(9Z)) + S-Adenosyl-L-methionine -> 5-Methylthioadenosine + diacylglycerolhomoserine (18:1(11Z)/18:1(9Z)) + H+ in the cytoplasm. betaine lipid synthase (3-amino-3-carboxypropyltransferase) (18:1(11Z)/18:1(9Z)), encoded by KAJ9529107.1 or KAJ9529578.1 or KAJ9530198.1.
- 3 S-Adenosyl-L-methionine + diacylglycerolhomoserine (18:1(11Z)/18:1(9Z)) -> 3 S-Adenosyl-L-homocysteine + diacylglyceryl-N,N,N-trimethylhomoserine (18:1(11Z)/18:1(9Z)) + 3 H+ in the cytoplasm. betaine lipid synthase (trimethylase) (18:1(11Z)/18:1(9Z)), encoded by KAJ9529107.1 or KAJ9529578.1 or KAJ9530198.1.
- diacylglyceryl-N,N,N-trimethylhomoserine (18:1(11Z)/18:1(9Z)) + 2 Reduced ferredoxin + 2 H+ + O2 -> diacylglyceryl-N,N,N-trimethylhomoserine (18:1(11Z)/18:2(9Z,12Z)) + 2 Oxidized ferredoxin + 2 H2O in the cytoplasm. oleate desaturase (18:1(11Z)/18:2(9Z,12Z)) (DGTS), encoded by KAJ9514549.1 or KAJ9517723.1 or KAJ9518868.1 or KAJ9520879.1 or KAJ9521007.1 or KAJ9521241.1 or KAJ9530382.1 or KAJ9530495.1 or KAJ9514388.1 or KAJ9514549.1 or KAJ9514717.1 or KAJ9521007.1 or KAJ9530382.1 or KAJ9530495.1.
- diacylglyceryl-N,N,N-trimethylhomoserine (18:1(11Z)/18:2(9Z,12Z)) + 2 Reduced ferredoxin + 2 H+ + O2 -> diacylglyceryl-N,N,N-trimethylhomoserine (18:1(11Z)/18:3(5Z,9Z,12Z)) + 2 Oxidized ferredoxin + 2 H2O in the cytoplasm. delta5 desaturase (18:1(11Z)/18:3(5Z,9Z,12Z)) (DGTS), encoded by KAJ9514549.1 or KAJ9517723.1 or KAJ9518868.1 or KAJ9520879.1 or KAJ9521007.1 or KAJ9521241.1 or KAJ9530382.1 or KAJ9530495.1 or KAJ9514388.1 or KAJ9514549.1 or KAJ9514717.1 or KAJ9521007.1 or KAJ9530382.1 or KAJ9530495.1.
- diacylglyceryl-N,N,N-trimethylhomoserine (18:1(11Z)/18:3(5Z,9Z,12Z)) + 2 Reduced ferredoxin + 2 H+ + O2 -> diacylglyceryl-N,N,N-trimethylhomoserine (18:1(11Z)/18:4(5Z,9Z,12Z,15Z)) + 2 Oxidized ferredoxin + 2 H2O in the cytoplasm. linoleate desaturase (18:1(11Z)/18:4(5Z,9Z,12Z,15Z)) (DGTS), encoded by KAJ9514549.1 or KAJ9517723.1 or KAJ9518868.1 or KAJ9520879.1 or KAJ9521007.1 or KAJ9521241.1 or KAJ9530382.1 or KAJ9530495.1 or KAJ9514388.1 or KAJ9514549.1 or KAJ9514717.1 or KAJ9521007.1 or KAJ9530382.1 or KAJ9530495.1.
- 1,2-Diacyl-sn-glycerol (1-(11Z)-octadecenoyl,2-(9Z)-octadecenoyl, 18:1(11Z)/18:1(9Z)) + H2O -> H+ + 1-monoacylglycerol (18:1(11Z)) + octadecenoate (18:1(9Z)) in the cytoplasm. 1,2-diacyl-sn-glycerol acylhydrolase (18:1(11Z)/18:1(9Z)), encoded by KAJ9520933.1 or KAJ9521204.1.
- 1,2-Diacyl-sn-glycerol (1-(11Z)-octadecenoyl,2-(9Z)-octadecenoyl, 18:1(11Z)/18:1(9Z)) + ATP -> ADP + H+ + 1-(11Z)-octadecenoyl,2-(9Z)-octadecenoyl-sn-glycerol 3-phosphate in the cytoplasm. diacylglycerol kinase (18:1(11Z)/18:1(9Z)), encoded by KAJ9505676.1 or KAJ9525409.1 or KAJ9527096.1 or KAJ9527491.1.
- 1,2-Diacyl-sn-glycerol (1-hexadecanoyl,2-(11Z)-octadecenoyl, 16:0/18:1(11Z)) + 1-(11Z)-octadecenoyl,2-(9Z)-octadecenoyl-sn-glycerol 3-phosphate -> 1-octadec-11-enoyl-sn-glycerol 3-phosphate + Triacylglycerol (16:0/18:1(11Z)/18:1(9Z)) in the cytoplasm. phospholipid: diacylglycerol acyltransferase (18:1(9Z)), no gene assigned.
- 1,2-Diacyl-sn-glycerol (1-hexadecanoyl,2-(9Z)-octadecenoyl, 16:0/18:1(9Z)) + 1-(11Z)-octadecenoyl,2-(9Z)-octadecenoyl-sn-glycerol 3-phosphate -> 1-octadec-11-enoyl-sn-glycerol 3-phosphate + Triacylglycerol (16:0/18:1(9Z)/18:1(9Z)) in the cytoplasm. phospholipid: diacylglycerol acyltransferase (18:1(9Z)), no gene assigned.
- 1,2-Diacyl-sn-glycerol (1-octadecanoyl,2-(9Z)-octadecenoyl, 18:0/18:1(9Z)) + 1-(11Z)-octadecenoyl,2-(9Z)-octadecenoyl-sn-glycerol 3-phosphate -> 1-octadec-11-enoyl-sn-glycerol 3-phosphate + Triacylglycerol (18:0/18:1(9Z)/18:1(9Z)) in the cytoplasm. phospholipid: diacylglycerol acyltransferase (18:1(9Z)), no gene assigned.
- 1,2-Diacyl-sn-glycerol (1,2-di-(11Z)-octadecenoyl, 18:1(11Z)/18:1(11Z)) + 1-(11Z)-octadecenoyl,2-(9Z)-octadecenoyl-sn-glycerol 3-phosphate -> 1-octadec-11-enoyl-sn-glycerol 3-phosphate + Triacylglycerol (18:1(11Z)/18:1(11Z)/18:1(9Z)) in the cytoplasm. phospholipid: diacylglycerol acyltransferase (18:1(9Z)), no gene assigned.
- 1,2-Diacyl-sn-glycerol (1-(11Z)-octadecenoyl,2-(9Z)-octadecenoyl, 18:1(11Z)/18:1(9Z)) + 1-(11Z)-octadecenoyl,2-(9Z)-octadecenoyl-sn-glycerol 3-phosphate -> 1-octadec-11-enoyl-sn-glycerol 3-phosphate + Triacylglycerol (18:1(11Z)/18:1(9Z)/18:1(9Z)) in the cytoplasm. phospholipid: diacylglycerol acyltransferase (18:1(9Z)), no gene assigned.
- 1,2-Diacyl-sn-glycerol (1-(9Z)-octadecenoyl,2-(11Z)-octadecenoyl, 18:1(9Z)/18:1(11Z)) + 1-(11Z)-octadecenoyl,2-(9Z)-octadecenoyl-sn-glycerol 3-phosphate -> 1-octadec-11-enoyl-sn-glycerol 3-phosphate + Triacylglycerol (18:1(9Z)/18:1(11Z)/18:1(9Z)) in the cytoplasm. phospholipid: diacylglycerol acyltransferase (18:1(9Z)), no gene assigned.
- H2O + Triacylglycerol (18:1(9Z)/18:1(11Z)/18:1(9Z)) -> 1,2-Diacyl-sn-glycerol (1-(9Z)-octadecenoyl,2-(11Z)-octadecenoyl, 18:1(9Z)/18:1(11Z)) + H+ + octadecenoate (18:1(9Z)) in the cytoplasm. triacylglycerol acylhydrolase (18:1(9Z)/18:1(11Z)/18:1(9Z)), encoded by KAJ9526802.1 or KAJ9526935.1 or KAJ9527694.1.
- 1,2-Diacyl-sn-glycerol (1-(9Z)-octadecenoyl,2-(11Z)-octadecenoyl, 18:1(9Z)/18:1(11Z)) + Palmitoyl-CoA (n-C16:0CoA) -> CoA + Triacylglycerol (18:1(9Z)/18:1(11Z)/16:0) in the cytoplasm. acyl-CoA: diacylglycerol acyltransferase (16:0), encoded by KAJ9522264.1 or KAJ9522738.1.
- H2O + Triacylglycerol (18:1(9Z)/18:1(11Z)/16:0) -> 1,2-Diacyl-sn-glycerol (1-(9Z)-octadecenoyl,2-(11Z)-octadecenoyl, 18:1(9Z)/18:1(11Z)) + H+ + Hexadecanoate (n-C16:0) in the cytoplasm. triacylglycerol acylhydrolase (18:1(9Z)/18:1(11Z)/16:0), encoded by KAJ9526802.1 or KAJ9526935.1 or KAJ9527694.1.
- 1,2-Diacyl-sn-glycerol (1-(9Z)-octadecenoyl,2-(11Z)-octadecenoyl, 18:1(9Z)/18:1(11Z)) + octadecanoyl-coa -> CoA + Triacylglycerol (18:1(9Z)/18:1(11Z)/18:0) in the cytoplasm. acyl-CoA: diacylglycerol acyltransferase (18:0), encoded by KAJ9522264.1 or KAJ9522738.1.
- H2O + Triacylglycerol (18:1(9Z)/18:1(11Z)/18:0) -> 1,2-Diacyl-sn-glycerol (1-(9Z)-octadecenoyl,2-(11Z)-octadecenoyl, 18:1(9Z)/18:1(11Z)) + H+ + octadecanoate (n-C18:0) in the cytoplasm. triacylglycerol acylhydrolase (18:1(9Z)/18:1(11Z)/18:0), encoded by KAJ9526802.1 or KAJ9526935.1 or KAJ9527694.1.
- 1,2-Diacyl-sn-glycerol (1-(9Z)-octadecenoyl,2-(11Z)-octadecenoyl, 18:1(9Z)/18:1(11Z)) + (11Z)-octadecenoyl-coa -> CoA + Triacylglycerol (18:1(9Z)/18:1(11Z)/18:1(11Z)) in the cytoplasm. acyl-CoA: diacylglycerol acyltransferase (18:1(11Z)), encoded by KAJ9522264.1 or KAJ9522738.1.
- H2O + Triacylglycerol (18:1(9Z)/18:1(11Z)/18:1(11Z)) -> 1,2-Diacyl-sn-glycerol (1-(9Z)-octadecenoyl,2-(11Z)-octadecenoyl, 18:1(9Z)/18:1(11Z)) + H+ + octadecenoate (18:1(11Z)) in the cytoplasm. triacylglycerol acylhydrolase (18:1(9Z)/18:1(11Z)/18:1(11Z)), encoded by KAJ9526802.1 or KAJ9526935.1 or KAJ9527694.1.
- 1,2-Diacyl-sn-glycerol (1-(9Z)-octadecenoyl,2-(11Z)-octadecenoyl, 18:1(9Z)/18:1(11Z)) + (9Z)-octadecenoyl-coa -> CoA + Triacylglycerol (18:1(9Z)/18:1(11Z)/18:1(9Z)) in the cytoplasm. acyl-CoA: diacylglycerol acyltransferase (18:1(9Z)), encoded by KAJ9522264.1 or KAJ9522738.1.
- 1,2-Diacyl-sn-glycerol (1-(9Z)-octadecenoyl,2-(11Z)-octadecenoyl, 18:1(9Z)/18:1(11Z)) + pinolenyl-coa -> CoA + Triacylglycerol (18:1(9Z)/18:1(11Z)/18:3(5Z,9Z,12Z)) in the cytoplasm. acyl-CoA: diacylglycerol acyltransferase (18:3(5Z,9Z,12Z)), encoded by KAJ9522264.1 or KAJ9522738.1.
- H2O + Triacylglycerol (18:1(9Z)/18:1(11Z)/18:3(5Z,9Z,12Z)) -> 1,2-Diacyl-sn-glycerol (1-(9Z)-octadecenoyl,2-(11Z)-octadecenoyl, 18:1(9Z)/18:1(11Z)) + H+ + pinolenic acid (18:3(5Z,9Z,12Z)) in the cytoplasm. triacylglycerol acylhydrolase (18:1(9Z)/18:1(11Z)/18:3(5Z,9Z,12Z)), encoded by KAJ9526802.1 or KAJ9526935.1 or KAJ9527694.1.
- 1,2-Diacyl-sn-glycerol (1-(9Z)-octadecenoyl,2-(11Z)-octadecenoyl, 18:1(9Z)/18:1(11Z)) + coniferonyl-coa -> CoA + Triacylglycerol (18:1(9Z)/18:1(11Z)/18:4(5Z,9Z,12Z,15Z)) in the cytoplasm. acyl-CoA: diacylglycerol acyltransferase (18:4(5Z,9Z,12Z,15Z)), encoded by KAJ9522264.1 or KAJ9522738.1.
- H2O + Triacylglycerol (18:1(9Z)/18:1(11Z)/18:4(5Z,9Z,12Z,15Z)) -> 1,2-Diacyl-sn-glycerol (1-(9Z)-octadecenoyl,2-(11Z)-octadecenoyl, 18:1(9Z)/18:1(11Z)) + coniferonic acid (18:4(5Z,9Z,12Z,15Z)) in the cytoplasm. triacylglycerol acylhydrolase (18:1(9Z)/18:1(11Z)/18:4(5Z,9Z,12Z,15Z)), encoded by KAJ9526802.1 or KAJ9526935.1 or KAJ9527694.1.
- 1,2-Diacyl-sn-glycerol (1-(9Z)-octadecenoyl,2-(11Z)-octadecenoyl, 18:1(9Z)/18:1(11Z)) + S-Adenosyl-L-methionine -> 5-Methylthioadenosine + diacylglycerolhomoserine (18:1(9Z)/18:1(11Z)) + H+ in the cytoplasm. betaine lipid synthase (3-amino-3-carboxypropyltransferase) (18:1(9Z)/18:1(11Z)), encoded by KAJ9529107.1 or KAJ9529578.1 or KAJ9530198.1.
- 3 S-Adenosyl-L-methionine + diacylglycerolhomoserine (18:1(9Z)/18:1(11Z)) -> 3 S-Adenosyl-L-homocysteine + diacylglyceryl-N,N,N-trimethylhomoserine (18:1(9Z)/18:1(11Z)) + 3 H+ in the cytoplasm. betaine lipid synthase (trimethylase) (18:1(9Z)/18:1(11Z)), encoded by KAJ9529107.1 or KAJ9529578.1 or KAJ9530198.1.
- diacylglyceryl-N,N,N-trimethylhomoserine (18:1(9Z)/18:1(11Z)) + 2 Reduced ferredoxin + 2 H+ + O2 -> diacylglyceryl-N,N,N-trimethylhomoserine (18:2(9Z,12Z)/18:1(11Z)) + 2 Oxidized ferredoxin + 2 H2O in the cytoplasm. oleate desaturase (18:2(9Z,12Z)/18:1(11Z)), encoded by KAJ9514549.1 or KAJ9517723.1 or KAJ9518868.1 or KAJ9520879.1 or KAJ9521007.1 or KAJ9521241.1 or KAJ9530382.1 or KAJ9530495.1 or KAJ9514388.1 or KAJ9514549.1 or KAJ9514717.1 or KAJ9521007.1 or KAJ9530382.1 or KAJ9530495.1.
- diacylglyceryl-N,N,N-trimethylhomoserine (18:2(9Z,12Z)/18:1(11Z)) + 2 Reduced ferredoxin + 2 H+ + O2 -> diacylglyceryl-N,N,N-trimethylhomoserine (18:3(9Z,12Z,15Z)/18:1(11Z)) + 2 Oxidized ferredoxin + 2 H2O in the cytoplasm. linoleate desaturase (18:3(9Z,12Z,15Z)/18:1(11Z)), encoded by KAJ9514549.1 or KAJ9517723.1 or KAJ9518868.1 or KAJ9520879.1 or KAJ9521007.1 or KAJ9521241.1 or KAJ9530382.1 or KAJ9530495.1 or KAJ9514388.1 or KAJ9514549.1 or KAJ9514717.1 or KAJ9521007.1 or KAJ9530382.1 or KAJ9530495.1.
- 1,2-Diacyl-sn-glycerol (1-(9Z)-octadecenoyl,2-(11Z)-octadecenoyl, 18:1(9Z)/18:1(11Z)) + H2O -> H+ + 1-monoacylglycerol (18:1(9Z)) + octadecenoate (18:1(11Z)) in the cytoplasm. 1,2-diacyl-sn-glycerol acylhydrolase (18:1(9Z)/18:1(11Z)), encoded by KAJ9520933.1 or KAJ9521204.1.
- H2O + 1-monoacylglycerol (18:1(9Z)) -> Glycerol + H+ + octadecenoate (18:1(9Z)) in the cytoplasm. 1-acylglycerol acylhydrolase (18:1(9Z)), encoded by KAJ9517031.1 or KAJ9517496.1 or KAJ9520914.1 or KAJ9521048.1 or KAJ9521211.1 or KAJ9530683.1 or KAJ9530880.1.
- 1,2-Diacyl-sn-glycerol (1-(9Z)-octadecenoyl,2-(11Z)-octadecenoyl, 18:1(9Z)/18:1(11Z)) + ATP -> ADP + H+ + 1-(9Z)-octadecenoyl,2-(11Z)-octadecenoyl-sn-glycerol 3-phosphate in the cytoplasm. diacylglycerol kinase (18:1(9Z)/18:1(11Z)), encoded by KAJ9505676.1 or KAJ9525409.1 or KAJ9527096.1 or KAJ9527491.1.
- H2O + 1-(9Z)-octadecenoyl,2-(11Z)-octadecenoyl-sn-glycerol 3-phosphate -> 1,2-Diacyl-sn-glycerol (1-(9Z)-octadecenoyl,2-(11Z)-octadecenoyl, 18:1(9Z)/18:1(11Z)) + Phosphate in the cytoplasm. phosphatidate phosphatase (18:1(9Z)/18:1(11Z)), no gene assigned.
- 1,2-Diacyl-sn-glycerol (1-(9Z)-octadecenoyl,2-(11Z)-octadecenoyl, 18:1(9Z)/18:1(11Z)) + 1-(11Z)-octadecenoyl,2-hexadecanoyl-sn-glycerol 3-phosphate -> 1-octadec-11-enoyl-sn-glycerol 3-phosphate + Triacylglycerol (18:1(9Z)/18:1(11Z)/16:0) in the cytoplasm. phospholipid: diacylglycerol acyltransferase (16:0), no gene assigned.
- 1,2-Diacyl-sn-glycerol (1-(9Z)-octadecenoyl,2-(11Z)-octadecenoyl, 18:1(9Z)/18:1(11Z)) + 1-(9Z)-octadecenoyl,2-hexadecanoyl-sn-glycerol 3-phosphate -> 1-octadec-9-enoyl-sn-glycerol 3-phosphate + Triacylglycerol (18:1(9Z)/18:1(11Z)/16:0) in the cytoplasm. phospholipid: diacylglycerol acyltransferase (16:0), no gene assigned.
- 1-octadec-9-enoyl-sn-glycerol 3-phosphate + Palmitoyl-CoA (n-C16:0CoA) -> CoA + 1-(9Z)-octadecenoyl,2-hexadecanoyl-sn-glycerol 3-phosphate in the cytoplasm. 1-octadec-9-enoyl-sn-glycerol 3-phosphateO-acyltransferase (n-C16:0) (CoA substrate), encoded by KAJ9533689.1.
- 1,2-Diacyl-sn-glycerol (1-hexadecanoyl,2-(11Z)-octadecenoyl, 16:0/18:1(11Z)) + 1-(9Z)-octadecenoyl,2-hexadecanoyl-sn-glycerol 3-phosphate -> 1-octadec-9-enoyl-sn-glycerol 3-phosphate + Triacylglycerol (16:0/18:1(11Z)/16:0) in the cytoplasm. phospholipid: diacylglycerol acyltransferase (16:0), no gene assigned.
- 1-octadec-9-enoyl-sn-glycerol 3-phosphate + (11Z)-octadecenoyl-coa -> CoA + 1-(9Z)-octadecenoyl,2-(11Z)-octadecenoyl-sn-glycerol 3-phosphate in the cytoplasm. 1-octadec-9-enoyl-sn-glycerol 3-phosphateO-acyltransferase ((11Z)-C18:1) (CoA substrate), encoded by KAJ9533689.1.
- 1,2-Diacyl-sn-glycerol (1-hexadecanoyl,2-(11Z)-octadecenoyl, 16:0/18:1(11Z)) + 1-(9Z)-octadecenoyl,2-(11Z)-octadecenoyl-sn-glycerol 3-phosphate -> 1-octadec-9-enoyl-sn-glycerol 3-phosphate + Triacylglycerol (16:0/18:1(11Z)/18:1(11Z)) in the cytoplasm. phospholipid: diacylglycerol acyltransferase (18:1(11Z)), no gene assigned.
- 1-octadec-9-enoyl-sn-glycerol 3-phosphate + (9Z)-octadecenoyl-coa -> CoA + 1,2-di-(9Z)-octadecenoyl-sn-glycerol 3-phosphate in the cytoplasm. 1-octadec-9-enoyl-sn-glycerol 3-phosphateO-acyltransferase ((9Z)-C18:1) (CoA substrate), encoded by KAJ9533689.1.
- H2O + 1,2-di-(9Z)-octadecenoyl-sn-glycerol 3-phosphate -> 1,2-Diacyl-sn-glycerol (1,2-di-(9Z)-octadecenoyl, 18:1(9Z)/18:1(9Z)) + Phosphate in the cytoplasm. phosphatidate phosphatase (18:1(9Z)/18:1(9Z)), no gene assigned.
- 1,2-Diacyl-sn-glycerol (1,2-di-(9Z)-octadecenoyl, 18:1(9Z)/18:1(9Z)) + Palmitoyl-CoA (n-C16:0CoA) -> CoA + Triacylglycerol (18:1(9Z)/18:1(9Z)/16:0) in the cytoplasm. acyl-CoA: diacylglycerol acyltransferase (16:0), encoded by KAJ9522264.1 or KAJ9522738.1.
- H2O + Triacylglycerol (18:1(9Z)/18:1(9Z)/16:0) -> 1,2-Diacyl-sn-glycerol (1,2-di-(9Z)-octadecenoyl, 18:1(9Z)/18:1(9Z)) + H+ + Hexadecanoate (n-C16:0) in the cytoplasm. triacylglycerol acylhydrolase (18:1(9Z)/18:1(9Z)/16:0), encoded by KAJ9526802.1 or KAJ9526935.1 or KAJ9527694.1.
- 1,2-Diacyl-sn-glycerol (1,2-di-(9Z)-octadecenoyl, 18:1(9Z)/18:1(9Z)) + octadecanoyl-coa -> CoA + Triacylglycerol (18:1(9Z)/18:1(9Z)/18:0) in the cytoplasm. acyl-CoA: diacylglycerol acyltransferase (18:0), encoded by KAJ9522264.1 or KAJ9522738.1.
- H2O + Triacylglycerol (18:1(9Z)/18:1(9Z)/18:0) -> 1,2-Diacyl-sn-glycerol (1,2-di-(9Z)-octadecenoyl, 18:1(9Z)/18:1(9Z)) + H+ + octadecanoate (n-C18:0) in the cytoplasm. triacylglycerol acylhydrolase (18:1(9Z)/18:1(9Z)/18:0), encoded by KAJ9526802.1 or KAJ9526935.1 or KAJ9527694.1.
- 1,2-Diacyl-sn-glycerol (1,2-di-(9Z)-octadecenoyl, 18:1(9Z)/18:1(9Z)) + (11Z)-octadecenoyl-coa -> CoA + Triacylglycerol (18:1(9Z)/18:1(9Z)/18:1(11Z)) in the cytoplasm. acyl-CoA: diacylglycerol acyltransferase (18:1(11Z)), encoded by KAJ9522264.1 or KAJ9522738.1.
- H2O + Triacylglycerol (18:1(9Z)/18:1(9Z)/18:1(11Z)) -> 1,2-Diacyl-sn-glycerol (1,2-di-(9Z)-octadecenoyl, 18:1(9Z)/18:1(9Z)) + H+ + octadecenoate (18:1(11Z)) in the cytoplasm. triacylglycerol acylhydrolase (18:1(9Z)/18:1(9Z)/18:1(11Z)), encoded by KAJ9526802.1 or KAJ9526935.1 or KAJ9527694.1.
- 1,2-Diacyl-sn-glycerol (1,2-di-(9Z)-octadecenoyl, 18:1(9Z)/18:1(9Z)) + (9Z)-octadecenoyl-coa -> CoA + Triacylglycerol (18:1(9Z)/18:1(9Z)/18:1(9Z)) in the cytoplasm. acyl-CoA: diacylglycerol acyltransferase (18:1(9Z)), encoded by KAJ9522264.1 or KAJ9522738.1.
- H2O + Triacylglycerol (18:1(9Z)/18:1(9Z)/18:1(9Z)) -> 1,2-Diacyl-sn-glycerol (1,2-di-(9Z)-octadecenoyl, 18:1(9Z)/18:1(9Z)) + H+ + octadecenoate (18:1(9Z)) in the cytoplasm. triacylglycerol acylhydrolase (18:1(9Z)/18:1(9Z)/18:1(9Z)), encoded by KAJ9526802.1 or KAJ9526935.1 or KAJ9527694.1.
- 1,2-Diacyl-sn-glycerol (1,2-di-(9Z)-octadecenoyl, 18:1(9Z)/18:1(9Z)) + pinolenyl-coa -> CoA + Triacylglycerol (18:1(9Z)/18:1(9Z)/18:3(5Z,9Z,12Z)) in the cytoplasm. acyl-CoA: diacylglycerol acyltransferase (18:3(5Z,9Z,12Z)), encoded by KAJ9522264.1 or KAJ9522738.1.
- H2O + Triacylglycerol (18:1(9Z)/18:1(9Z)/18:3(5Z,9Z,12Z)) -> 1,2-Diacyl-sn-glycerol (1,2-di-(9Z)-octadecenoyl, 18:1(9Z)/18:1(9Z)) + H+ + pinolenic acid (18:3(5Z,9Z,12Z)) in the cytoplasm. triacylglycerol acylhydrolase (18:1(9Z)/18:1(9Z)/18:3(5Z,9Z,12Z)), encoded by KAJ9526802.1 or KAJ9526935.1 or KAJ9527694.1.
- 1,2-Diacyl-sn-glycerol (1,2-di-(9Z)-octadecenoyl, 18:1(9Z)/18:1(9Z)) + coniferonyl-coa -> CoA + Triacylglycerol (18:1(9Z)/18:1(9Z)/18:4(5Z,9Z,12Z,15Z)) in the cytoplasm. acyl-CoA: diacylglycerol acyltransferase (18:4(5Z,9Z,12Z,15Z)), encoded by KAJ9522264.1 or KAJ9522738.1.
- H2O + Triacylglycerol (18:1(9Z)/18:1(9Z)/18:4(5Z,9Z,12Z,15Z)) -> 1,2-Diacyl-sn-glycerol (1,2-di-(9Z)-octadecenoyl, 18:1(9Z)/18:1(9Z)) + coniferonic acid (18:4(5Z,9Z,12Z,15Z)) in the cytoplasm. triacylglycerol acylhydrolase (18:1(9Z)/18:1(9Z)/18:4(5Z,9Z,12Z,15Z)), encoded by KAJ9526802.1 or KAJ9526935.1 or KAJ9527694.1.
- 1,2-Diacyl-sn-glycerol (1,2-di-(9Z)-octadecenoyl, 18:1(9Z)/18:1(9Z)) + S-Adenosyl-L-methionine -> 5-Methylthioadenosine + diacylglycerolhomoserine (18:1(9Z)/18:1(9Z)) + H+ in the cytoplasm. betaine lipid synthase (3-amino-3-carboxypropyltransferase) (18:1(9Z)/18:1(9Z)), encoded by KAJ9529107.1 or KAJ9529578.1 or KAJ9530198.1.
- 3 S-Adenosyl-L-methionine + diacylglycerolhomoserine (18:1(9Z)/18:1(9Z)) -> 3 S-Adenosyl-L-homocysteine + diacylglyceryl-N,N,N-trimethylhomoserine (18:1(9Z)/18:1(9Z)) + 3 H+ in the cytoplasm. betaine lipid synthase (trimethylase) (18:1(9Z)/18:1(9Z)), encoded by KAJ9529107.1 or KAJ9529578.1 or KAJ9530198.1.
- diacylglyceryl-N,N,N-trimethylhomoserine (18:1(9Z)/18:1(9Z)) + 2 Reduced ferredoxin + 2 H+ + O2 -> diacylglyceryl-N,N,N-trimethylhomoserine (18:1(9Z)/18:2(9Z,12Z)) + 2 Oxidized ferredoxin + 2 H2O in the cytoplasm. oleate desaturase (18:1(9Z)/18:2(9Z,12Z)) (DGTS), encoded by KAJ9514549.1 or KAJ9517723.1 or KAJ9518868.1 or KAJ9520879.1 or KAJ9521007.1 or KAJ9521241.1 or KAJ9530382.1 or KAJ9530495.1 or KAJ9514388.1 or KAJ9514549.1 or KAJ9514717.1 or KAJ9521007.1 or KAJ9530382.1 or KAJ9530495.1.
- diacylglyceryl-N,N,N-trimethylhomoserine (18:1(9Z)/18:2(9Z,12Z)) + 2 Reduced ferredoxin + 2 H+ + O2 -> diacylglyceryl-N,N,N-trimethylhomoserine (18:1(9Z)/18:3(5Z,9Z,12Z)) + 2 Oxidized ferredoxin + 2 H2O in the cytoplasm. delta5 desaturase (18:1(9Z)/18:3(5Z,9Z,12Z)) (DGTS), encoded by KAJ9514549.1 or KAJ9517723.1 or KAJ9518868.1 or KAJ9520879.1 or KAJ9521007.1 or KAJ9521241.1 or KAJ9530382.1 or KAJ9530495.1 or KAJ9514388.1 or KAJ9514549.1 or KAJ9514717.1 or KAJ9521007.1 or KAJ9530382.1 or KAJ9530495.1.
- diacylglyceryl-N,N,N-trimethylhomoserine (18:1(9Z)/18:3(5Z,9Z,12Z)) + 2 Reduced ferredoxin + 2 H+ + O2 -> diacylglyceryl-N,N,N-trimethylhomoserine (18:1(9Z)/18:4(5Z,9Z,12Z,15Z)) + 2 Oxidized ferredoxin + 2 H2O in the cytoplasm. linoleate desaturase (18:1(9Z)/18:4(5Z,9Z,12Z,15Z)) (DGTS), encoded by KAJ9514549.1 or KAJ9517723.1 or KAJ9518868.1 or KAJ9520879.1 or KAJ9521007.1 or KAJ9521241.1 or KAJ9530382.1 or KAJ9530495.1 or KAJ9514388.1 or KAJ9514549.1 or KAJ9514717.1 or KAJ9521007.1 or KAJ9530382.1 or KAJ9530495.1.
- diacylglyceryl-N,N,N-trimethylhomoserine (18:1(9Z)/18:4(5Z,9Z,12Z,15Z)) + 2 Reduced ferredoxin + 2 H+ + O2 -> diacylglyceryl-N,N,N-trimethylhomoserine (18:2(9Z,12Z)/18:4(5Z,9Z,12Z,15Z)) + 2 Oxidized ferredoxin + 2 H2O in the cytoplasm. linoleate desaturase (18:2(9Z,12Z)/18:4(5Z,9Z,12Z,15Z)), encoded by KAJ9514549.1 or KAJ9517723.1 or KAJ9518868.1 or KAJ9520879.1 or KAJ9521007.1 or KAJ9521241.1 or KAJ9530382.1 or KAJ9530495.1 or KAJ9514388.1 or KAJ9514549.1 or KAJ9514717.1 or KAJ9521007.1 or KAJ9530382.1 or KAJ9530495.1.
- diacylglyceryl-N,N,N-trimethylhomoserine (18:2(9Z,12Z)/18:4(5Z,9Z,12Z,15Z)) + 2 Reduced ferredoxin + 2 H+ + O2 -> diacylglyceryl-N,N,N-trimethylhomoserine (18:3(9Z,12Z,15Z)/18:4(5Z,9Z,12Z,15Z)) + 2 Oxidized ferredoxin + 2 H2O in the cytoplasm. linoleate desaturase (18:3(9Z,12Z,15Z)/18:4(5Z,9Z,12Z,15Z)), encoded by KAJ9514549.1 or KAJ9517723.1 or KAJ9518868.1 or KAJ9520879.1 or KAJ9521007.1 or KAJ9521241.1 or KAJ9530382.1 or KAJ9530495.1 or KAJ9514388.1 or KAJ9514549.1 or KAJ9514717.1 or KAJ9521007.1 or KAJ9530382.1 or KAJ9530495.1.
- diacylglyceryl-N,N,N-trimethylhomoserine (18:1(9Z)/18:3(5Z,9Z,12Z)) + 2 Reduced ferredoxin + 2 H+ + O2 -> diacylglyceryl-N,N,N-trimethylhomoserine (18:2(9Z,12Z)/18:3(5Z,9Z,12Z)) + 2 Oxidized ferredoxin + 2 H2O in the cytoplasm. oleate desaturase (18:2(9Z,12Z)/18:3(5Z,9Z,12Z)) (DGTS), encoded by KAJ9514549.1 or KAJ9517723.1 or KAJ9518868.1 or KAJ9520879.1 or KAJ9521007.1 or KAJ9521241.1 or KAJ9530382.1 or KAJ9530495.1 or KAJ9514388.1 or KAJ9514549.1 or KAJ9514717.1 or KAJ9521007.1 or KAJ9530382.1 or KAJ9530495.1.
- diacylglyceryl-N,N,N-trimethylhomoserine (18:2(9Z,12Z)/18:3(5Z,9Z,12Z)) + 2 Reduced ferredoxin + 2 H+ + O2 -> diacylglyceryl-N,N,N-trimethylhomoserine (18:2(9Z,12Z)/18:4(5Z,9Z,12Z,15Z)) + 2 Oxidized ferredoxin + 2 H2O in the cytoplasm. oleate desaturase (18:2(9Z,12Z)/18:4(5Z,9Z,12Z,15Z)), encoded by KAJ9514549.1 or KAJ9517723.1 or KAJ9518868.1 or KAJ9520879.1 or KAJ9521007.1 or KAJ9521241.1 or KAJ9530382.1 or KAJ9530495.1 or KAJ9514388.1 or KAJ9514549.1 or KAJ9514717.1 or KAJ9521007.1 or KAJ9530382.1 or KAJ9530495.1.
- diacylglyceryl-N,N,N-trimethylhomoserine (18:2(9Z,12Z)/18:3(5Z,9Z,12Z)) + 2 Reduced ferredoxin + 2 H+ + O2 -> diacylglyceryl-N,N,N-trimethylhomoserine (18:3(9Z,12Z,15Z)/18:3(5Z,9Z,12Z)) + 2 Oxidized ferredoxin + 2 H2O in the cytoplasm. linoleate desaturase (18:3(9Z,12Z,15Z)/18:3(5Z,9Z,12Z)), encoded by KAJ9514549.1 or KAJ9517723.1 or KAJ9518868.1 or KAJ9520879.1 or KAJ9521007.1 or KAJ9521241.1 or KAJ9530382.1 or KAJ9530495.1 or KAJ9514388.1 or KAJ9514549.1 or KAJ9514717.1 or KAJ9521007.1 or KAJ9530382.1 or KAJ9530495.1.
- diacylglyceryl-N,N,N-trimethylhomoserine (18:3(9Z,12Z,15Z)/18:3(5Z,9Z,12Z)) + 2 Reduced ferredoxin + 2 H+ + O2 -> diacylglyceryl-N,N,N-trimethylhomoserine (18:3(9Z,12Z,15Z)/18:4(5Z,9Z,12Z,15Z)) + 2 Oxidized ferredoxin + 2 H2O in the cytoplasm. linoleate desaturase (18:3(9Z,12Z,15Z)/18:4(5Z,9Z,12Z,15Z)), encoded by KAJ9514549.1 or KAJ9517723.1 or KAJ9518868.1 or KAJ9520879.1 or KAJ9521007.1 or KAJ9521241.1 or KAJ9530382.1 or KAJ9530495.1 or KAJ9514388.1 or KAJ9514549.1 or KAJ9514717.1 or KAJ9521007.1 or KAJ9530382.1 or KAJ9530495.1.
- diacylglyceryl-N,N,N-trimethylhomoserine (18:1(9Z)/18:2(9Z,12Z)) + 2 Reduced ferredoxin + 2 H+ + O2 -> diacylglyceryl-N,N,N-trimethylhomoserine (18:2(9Z,12Z)/18:2(9Z,12Z)) + 2 Oxidized ferredoxin + 2 H2O in the cytoplasm. oleate desaturase (18:2(9Z,12Z)/18:2(9Z,12Z)), encoded by KAJ9514549.1 or KAJ9517723.1 or KAJ9518868.1 or KAJ9520879.1 or KAJ9521007.1 or KAJ9521241.1 or KAJ9530382.1 or KAJ9530495.1 or KAJ9514388.1 or KAJ9514549.1 or KAJ9514717.1 or KAJ9521007.1 or KAJ9530382.1 or KAJ9530495.1.
- diacylglyceryl-N,N,N-trimethylhomoserine (18:2(9Z,12Z)/18:2(9Z,12Z)) + 2 Reduced ferredoxin + 2 H+ + O2 -> diacylglyceryl-N,N,N-trimethylhomoserine (18:2(9Z,12Z)/18:3(5Z,9Z,12Z)) + 2 Oxidized ferredoxin + 2 H2O in the cytoplasm. delta5 desaturase (18:2(9Z,12Z)/18:3(5Z,9Z,12Z)), encoded by KAJ9514549.1 or KAJ9517723.1 or KAJ9518868.1 or KAJ9520879.1 or KAJ9521007.1 or KAJ9521241.1 or KAJ9530382.1 or KAJ9530495.1 or KAJ9514388.1 or KAJ9514549.1 or KAJ9514717.1 or KAJ9521007.1 or KAJ9530382.1 or KAJ9530495.1.
- diacylglyceryl-N,N,N-trimethylhomoserine (18:1(9Z)/18:1(9Z)) + 2 Reduced ferredoxin + 2 H+ + O2 -> diacylglyceryl-N,N,N-trimethylhomoserine (18:2(9Z,12Z)/18:1(9Z)) + 2 Oxidized ferredoxin + 2 H2O in the cytoplasm. oleate desaturase (18:2(9Z,12Z)/18:1(9Z)), encoded by KAJ9514549.1 or KAJ9517723.1 or KAJ9518868.1 or KAJ9520879.1 or KAJ9521007.1 or KAJ9521241.1 or KAJ9530382.1 or KAJ9530495.1 or KAJ9514388.1 or KAJ9514549.1 or KAJ9514717.1 or KAJ9521007.1 or KAJ9530382.1 or KAJ9530495.1.
- diacylglyceryl-N,N,N-trimethylhomoserine (18:2(9Z,12Z)/18:1(9Z)) + 2 Reduced ferredoxin + 2 H+ + O2 -> diacylglyceryl-N,N,N-trimethylhomoserine (18:2(9Z,12Z)/18:2(9Z,12Z)) + 2 Oxidized ferredoxin + 2 H2O in the cytoplasm. oleate desaturase (18:2(9Z,12Z)/18:2(9Z,12Z)), encoded by KAJ9514549.1 or KAJ9517723.1 or KAJ9518868.1 or KAJ9520879.1 or KAJ9521007.1 or KAJ9521241.1 or KAJ9530382.1 or KAJ9530495.1 or KAJ9514388.1 or KAJ9514549.1 or KAJ9514717.1 or KAJ9521007.1 or KAJ9530382.1 or KAJ9530495.1.
- diacylglyceryl-N,N,N-trimethylhomoserine (18:2(9Z,12Z)/18:1(9Z)) + 2 Reduced ferredoxin + 2 H+ + O2 -> diacylglyceryl-N,N,N-trimethylhomoserine (18:3(9Z,12Z,15Z)/18:1(9Z)) + 2 Oxidized ferredoxin + 2 H2O in the cytoplasm. linoleate desaturase (18:3(9Z,12Z,15Z)/18:1(9Z)), encoded by KAJ9514549.1 or KAJ9517723.1 or KAJ9518868.1 or KAJ9520879.1 or KAJ9521007.1 or KAJ9521241.1 or KAJ9530382.1 or KAJ9530495.1 or KAJ9514388.1 or KAJ9514549.1 or KAJ9514717.1 or KAJ9521007.1 or KAJ9530382.1 or KAJ9530495.1.